Metabolic pathways - Bradyrhizobium guangzhouense (part 2 of 10)
KEGG pathway bgz01100
Organism: Bradyrhizobium guangzhouense (Prokaryotes > Bacteria > Alphaproteobacteria > Bradyrhizobium)
Projected from a reference pathway through KEGG orthologs, so not all of it need apply to this organism.
Only part of this genome's gene assignments is listed here.

[Tetrahydrofolate biosynthesis, GTP => THF (module M00126, complete in this genome)]
(8) 6-(Hydroxymethyl)-7,8-dihydropterin <=> 6-Hydroxymethyl-7,8-dihydropterin diphosphate. ATP + 6-(Hydroxymethyl)-7,8-dihydropterin <=> AMP + 6-Hydroxymethyl-7,8-dihydropterin diphosphate (R03503, EC 2.7.6.3). Catalysed by 2-amino-4-hydroxy-6-hydroxymethyldihydropteridine diphosphokinase: folK (XH91_23885).
(9) From the product of step 7: 6-(Hydroxymethyl)-7,8-dihydropterin <=> Dihydropteroate. 6-(Hydroxymethyl)-7,8-dihydropterin + 4-Aminobenzoate <=> Dihydropteroate + H2O (R03066, EC 2.5.1.15). Catalysed by dihydropteroate synthase: folP (XH91_23875).
(10) From the product of step 8: 6-Hydroxymethyl-7,8-dihydropterin diphosphate <=> Dihydropteroate. 6-Hydroxymethyl-7,8-dihydropterin diphosphate + 4-Aminobenzoate <=> Diphosphate + Dihydropteroate (R03067, EC 2.5.1.15). Catalysed by dihydropteroate synthase: folP.
(11) Dihydropteroate <=> Dihydrofolate. ATP + Dihydropteroate + L-Glutamate <=> ADP + Orthophosphate + Dihydrofolate (R02237, EC 6.3.2.12, 6.3.2.17). Catalysed by dihydrofolate synthase / folylpolyglutamate synthase: XH91_00445.
(12) Dihydrofolate <=> Tetrahydrofolate. Tetrahydrofolate + NAD+ <=> Dihydrofolate + NADH + H+ (R00936, EC 1.5.1.3). Catalysed by dihydrofolate reductase: XH91_09570. Alternatively: Tetrahydrofolate + NADP+ <=> Dihydrofolate + NADPH + H+ (R00939, EC 1.5.1.3). Catalysed by dihydrofolate reductase: XH91_09570.

[Pentose phosphate pathway (Pentose phosphate cycle) (module M00004, complete in this genome)]
(1) beta-D-Glucose 6-phosphate <=> D-Glucono-1,5-lactone 6-phosphate. beta-D-Glucose 6-phosphate + NADP+ <=> D-Glucono-1,5-lactone 6-phosphate + NADPH + H+ (R02736, EC 1.1.1.363, 1.1.1.49). Catalysed by glucose-6-phosphate 1-dehydrogenase: XH91_08320. Alternatively: beta-D-Glucose 6-phosphate + NAD+ <=> D-Glucono-1,5-lactone 6-phosphate + NADH + H+ (R10907, EC 1.1.1.363). Catalysed by glucose-6-phosphate 1-dehydrogenase: XH91_08320.
(2) D-Glucono-1,5-lactone 6-phosphate <=> 6-Phospho-D-gluconate. D-Glucono-1,5-lactone 6-phosphate + H2O <=> 6-Phospho-D-gluconate (R02035, EC 3.1.1.31). Catalysed by 6-phosphogluconolactonase: pgl (XH91_08315); 6-phosphogluconolactonase: XH91_03265, XH91_37290.
(3) 6-Phospho-D-gluconate <=> D-Ribulose 5-phosphate. 6-Phospho-D-gluconate + NADP+ <=> D-Ribulose 5-phosphate + CO2 + NADPH + H+ (R01528, EC 1.1.1.44). Catalysed by 6-phosphogluconate dehydrogenase: gnd (XH91_08325). Alternatively: 6-Phospho-D-gluconate + NAD+ <=> D-Ribulose 5-phosphate + CO2 + NADH + H+ (R10221, EC 1.1.1.343). Catalysed by 6-phosphogluconate dehydrogenase: gnd.
(4) D-Ribulose 5-phosphate <=> D-Xylulose 5-phosphate. Reaction R01529 (XH91_13010, XH91_26075, XH91_37760), as in step 13 of module M00165.
(5) From the product of step 3: D-Ribulose 5-phosphate <=> D-Ribose 5-phosphate. Reaction R01056 (XH91_21755, rpiB), as in step 12 of module M00165.
(6) D-Ribose 5-phosphate + D-Xylulose 5-phosphate <=> Sedoheptulose 7-phosphate + D-Glyceraldehyde 3-phosphate. Reaction R01641 (tkt, XH91_14400, XH91_14405, XH91_37855, XH91_37860), as in step 11 of module M00165.
(7) Sedoheptulose 7-phosphate + D-Glyceraldehyde 3-phosphate <=> D-Erythrose 4-phosphate + D-Fructose 6-phosphate. Reaction R08575 (XH91_08330), as in step 9 of module M00165.
(8) D-Erythrose 4-phosphate + D-Xylulose 5-phosphate <=> D-Fructose 6-phosphate + D-Glyceraldehyde 3-phosphate. Reaction R01067 (tkt, XH91_14400, XH91_14405, XH91_37855, XH91_37860), as in step 7 of module M00165.
(9) D-Fructose 6-phosphate <=> alpha-D-Glucose 6-phosphate. alpha-D-Glucose 6-phosphate <=> D-Fructose 6-phosphate (R13199, EC 5.3.1.9). Catalysed by transaldolase / glucose-6-phosphate isomerase: XH91_08330.
(10) alpha-D-Glucose 6-phosphate <=> beta-D-Glucose 6-phosphate (R02739, EC 5.3.1.9). Catalysed by transaldolase / glucose-6-phosphate isomerase: XH91_08330.

[Valine/isoleucine biosynthesis, pyruvate => valine / 2-oxobutanoate => isoleucine (module M00019, complete in this genome)]
(1) Pyruvate <=> (S)-2-Acetolactate. (S)-2-Acetolactate + CO2 <=> 2 Pyruvate (R00226, EC 2.2.1.6). Catalysed by acetolactate synthase I/II/III large subunit: XH91_08085, XH91_09605, XH91_20615, XH91_22090, XH91_24345, XH91_28860, XH91_37410; acetolactate synthase I/III small subunit: XH91_09615.
(2) (S)-2-Acetolactate <=> 3-Hydroxy-3-methyl-2-oxobutanoic acid (R05071, EC 1.1.1.86). Catalysed by ketol-acid reductoisomerase: XH91_09635.
(3) 3-Hydroxy-3-methyl-2-oxobutanoic acid => (R)-2,3-Dihydroxy-3-methylbutanoate. (R)-2,3-Dihydroxy-3-methylbutanoate + NADP+ <=> 3-Hydroxy-3-methyl-2-oxobutanoic acid + NADPH + H+ (R04440, EC 1.1.1.86). Catalysed by ketol-acid reductoisomerase: XH91_09635.
  Alternative to steps 2-3: (S)-2-Acetolactate => (R)-2,3-Dihydroxy-3-methylbutanoate. (R)-2,3-Dihydroxy-3-methylbutanoate + NADP+ <=> (S)-2-Acetolactate + NADPH + H+ (R04439, EC 1.1.1.86). Catalysed by ketol-acid reductoisomerase: XH91_09635.
(4) (R)-2,3-Dihydroxy-3-methylbutanoate <=> 3-Methyl-2-oxobutanoic acid. (R)-2,3-Dihydroxy-3-methylbutanoate <=> 3-Methyl-2-oxobutanoic acid + H2O (R04441, EC 4.2.1.9). Catalysed by dihydroxy-acid dehydratase: ilvD (XH91_11095), ilvD (XH91_17040), XH91_17910.
(5) 3-Methyl-2-oxobutanoic acid <=> L-Valine. L-Valine + 2-Oxoglutarate <=> 3-Methyl-2-oxobutanoic acid + L-Glutamate (R01214, EC 2.6.1.42). Catalysed by branched-chain amino acid aminotransferase: XH91_03665, XH91_30010.
(6) New starting compound: 2-Oxobutanoate <=> (S)-2-Aceto-2-hydroxybutanoate. Pyruvate + 2-Oxobutanoate <=> (S)-2-Aceto-2-hydroxybutanoate + CO2 (R08648, EC 2.2.1.6). Catalysed by acetolactate synthase I/II/III large subunit: XH91_08085, XH91_09605, XH91_20615, XH91_22090, XH91_24345, XH91_28860, XH91_37410; acetolactate synthase I/III small subunit: XH91_09615.
(7) (S)-2-Aceto-2-hydroxybutanoate <=> (R)-3-Hydroxy-3-methyl-2-oxopentanoate (R05069, EC 1.1.1.86). Catalysed by ketol-acid reductoisomerase: XH91_09635.
(8) (R)-3-Hydroxy-3-methyl-2-oxopentanoate => (R)-2,3-Dihydroxy-3-methylpentanoate. (R)-2,3-Dihydroxy-3-methylpentanoate + NADP+ <=> (R)-3-Hydroxy-3-methyl-2-oxopentanoate + NADPH + H+ (R05068, EC 1.1.1.86). Catalysed by ketol-acid reductoisomerase: XH91_09635.
(9) (R)-2,3-Dihydroxy-3-methylpentanoate <=> (S)-3-Methyl-2-oxopentanoic acid. (R)-2,3-Dihydroxy-3-methylpentanoate <=> (S)-3-Methyl-2-oxopentanoic acid + H2O (R05070, EC 4.2.1.9). Catalysed by dihydroxy-acid dehydratase: ilvD, XH91_17910.
(10) (S)-3-Methyl-2-oxopentanoic acid <=> L-Isoleucine. L-Isoleucine + 2-Oxoglutarate <=> (S)-3-Methyl-2-oxopentanoic acid + L-Glutamate (R02199, EC 2.6.1.42). Catalysed by branched-chain amino acid aminotransferase: XH91_03665, XH91_30010.

[De novo purine biosynthesis, PRPP + glutamine => IMP (module M00048, complete in this genome)]
(1) 5-Phospho-alpha-D-ribose 1-diphosphate + L-Glutamine <=> 5-Phosphoribosylamine. 5-Phosphoribosylamine + Diphosphate + L-Glutamate <=> L-Glutamine + 5-Phospho-alpha-D-ribose 1-diphosphate + H2O (R01072, EC 2.4.2.14). Catalysed by amidophosphoribosyltransferase: XH91_20455, XH91_34955, XH91_35130.
(2) 5-Phosphoribosylamine <=> 5'-Phosphoribosylglycinamide. ATP + 5-Phosphoribosylamine + Glycine <=> ADP + Orthophosphate + 5'-Phosphoribosylglycinamide (R04144, EC 6.3.4.13). Catalysed by phosphoribosylamine---glycine ligase: XH91_30175.
(3) 5'-Phosphoribosylglycinamide <=> 5'-Phosphoribosyl-N-formylglycinamide. 10-Formyltetrahydrofolate + 5'-Phosphoribosylglycinamide <=> Tetrahydrofolate + 5'-Phosphoribosyl-N-formylglycinamide (R04325, EC 2.1.2.2). Catalysed by phosphoribosylglycinamide formyltransferase 1: XH91_20190.
(4) 5'-Phosphoribosyl-N-formylglycinamide <=> 2-(Formamido)-N1-(5'-phosphoribosyl)acetamidine. ATP + 5'-Phosphoribosyl-N-formylglycinamide + L-Glutamine + H2O <=> ADP + Orthophosphate + 2-(Formamido)-N1-(5'-phosphoribosyl)acetamidine + L-Glutamate (R04463, EC 6.3.5.3). Catalysed by phosphoribosylformylglycinamidine synthase subunit PurS: XH91_12785; phosphoribosylformylglycinamidine synthase subunit PurQ / glutaminase: XH91_12795; phosphoribosylformylglycinamidine synthase subunit PurL: XH91_12805.
(5) 2-(Formamido)-N1-(5'-phosphoribosyl)acetamidine <=> Aminoimidazole ribotide. ATP + 2-(Formamido)-N1-(5'-phosphoribosyl)acetamidine <=> ADP + Orthophosphate + Aminoimidazole ribotide (R04208, EC 6.3.3.1). Catalysed by phosphoribosylformylglycinamidine cyclo-ligase: XH91_20195.
(6) Aminoimidazole ribotide <=> 5-Carboxyamino-1-(5-phospho-D-ribosyl)imidazole. ATP + Aminoimidazole ribotide + HCO3- <=> ADP + Orthophosphate + 5-Carboxyamino-1-(5-phospho-D-ribosyl)imidazole (R07404, EC 6.3.4.18). Catalysed by 5-(carboxyamino)imidazole ribonucleotide synthase: XH91_07005.
(7) 5-Carboxyamino-1-(5-phospho-D-ribosyl)imidazole <=> 1-(5-Phospho-D-ribosyl)-5-amino-4-imidazolecarboxylate (R07405, EC 5.4.99.18). Catalysed by 5-(carboxyamino)imidazole ribonucleotide mutase: purE (XH91_07010).
(8) 1-(5-Phospho-D-ribosyl)-5-amino-4-imidazolecarboxylate <=> 1-(5'-Phosphoribosyl)-5-amino-4-(N-succinocarboxamide)-imidazole. ATP + 1-(5-Phospho-D-ribosyl)-5-amino-4-imidazolecarboxylate + L-Aspartate <=> ADP + Orthophosphate + 1-(5'-Phosphoribosyl)-5-amino-4-(N-succinocarboxamide)-imidazole (R04591, EC 6.3.2.6). Catalysed by phosphoribosylaminoimidazole-succinocarboxamide synthase: XH91_00100, XH91_12780.
(9) 1-(5'-Phosphoribosyl)-5-amino-4-(N-succinocarboxamide)-imidazole <=> 1-(5'-Phosphoribosyl)-5-amino-4-imidazolecarboxamide. 1-(5'-Phosphoribosyl)-5-amino-4-(N-succinocarboxamide)-imidazole <=> Fumarate + 1-(5'-Phosphoribosyl)-5-amino-4-imidazolecarboxamide (R04559, EC 4.3.2.2). Catalysed by adenylosuccinate lyase: XH91_12770.
(10) 1-(5'-Phosphoribosyl)-5-amino-4-imidazolecarboxamide <=> 1-(5'-Phosphoribosyl)-5-formamido-4-imidazolecarboxamide. 10-Formyltetrahydrofolate + 1-(5'-Phosphoribosyl)-5-amino-4-imidazolecarboxamide <=> Tetrahydrofolate + 1-(5'-Phosphoribosyl)-5-formamido-4-imidazolecarboxamide (R04560, EC 2.1.2.3). Catalysed by phosphoribosylaminoimidazolecarboxamide formyltransferase / IMP cyclohydrolase: purH (XH91_01550).
(11) 1-(5'-Phosphoribosyl)-5-formamido-4-imidazolecarboxamide <=> IMP. IMP + H2O <=> 1-(5'-Phosphoribosyl)-5-formamido-4-imidazolecarboxamide (R01127, EC 3.5.4.10). Catalysed by phosphoribosylaminoimidazolecarboxamide formyltransferase / IMP cyclohydrolase: purH.

[Cobalamin biosynthesis, aerobic, uroporphyrinogen III => precorrin 2 => cobyrinate a,c-diamide (module M00925, complete in this genome)]
(1) Uroporphyrinogen III <=> Precorrin 2. 2 S-Adenosyl-L-methionine + Uroporphyrinogen III <=> 2 S-Adenosyl-L-homocysteine + Precorrin 2 (R03194, EC 2.1.1.107). Catalysed by uroporphyrin-III C-methyltransferase / precorrin-2 dehydrogenase / sirohydrochlorin ferrochelatase: cobA (XH91_06255); uroporphyrin-III C-methyltransferase: cobA (XH91_22795).
(2) Precorrin 2 <=> Precorrin 3A. S-Adenosyl-L-methionine + Precorrin 2 <=> S-Adenosyl-L-homocysteine + Precorrin 3A + H+ (R03948, EC 2.1.1.130). Catalysed by precorrin-2/cobalt-factor-2 C20-methyltransferase: XH91_22830.
(3) Precorrin 3A <=> Precorrin 3B. Precorrin 3A + Oxygen + NADH + H+ <=> Precorrin 3B + NAD+ + H2O (R05217, EC 1.14.13.83). Catalysed by precorrin-3B synthase: cobG (XH91_22840).
(4) Precorrin 3B <=> Precorrin 4. S-Adenosyl-L-methionine + Precorrin 3B <=> S-Adenosyl-L-homocysteine + Precorrin 4 (R05180, EC 2.1.1.131). Catalysed by precorrin-3B C17-methyltransferase / cobalt-factor III methyltransferase: cobJ (XH91_22825).
(5) Precorrin 4 <=> Precorrin 5. S-Adenosyl-L-methionine + Precorrin 4 <=> S-Adenosyl-L-homocysteine + Precorrin 5 (R05181, EC 2.1.1.133). Catalysed by precorrin-4/cobalt-precorrin-4 C11-methyltransferase: cobM (XH91_22805).
(6) Precorrin 5 <=> Precorrin 6X. Precorrin 6X + Acetate + S-Adenosyl-L-homocysteine <=> Precorrin 5 + S-Adenosyl-L-methionine + H2O (R05219, EC 2.1.1.152). Catalysed by precorrin-6A synthase: cobF (XH91_22790).
(7) Precorrin 6X <=> Precorrin 6Y. Precorrin 6Y + NADP+ <=> Precorrin 6X + NADPH + H+ (R05150, EC 1.3.1.54). Catalysed by precorrin-6A/cobalt-precorrin-6A reductase: XH91_22820.
(8) Precorrin 6Y <=> Precorrin 8X. 2 S-Adenosyl-L-methionine + Precorrin 6Y <=> 2 S-Adenosyl-L-homocysteine + Precorrin 8X + CO2 (R05149, EC 2.1.1.132). Catalysed by precorrin-6B C5,15-methyltransferase / cobalt-precorrin-6B C5,C15-methyltransferase: XH91_22815.
(9) Precorrin 8X <=> Hydrogenobyrinate (R05177, EC 5.4.99.61). Catalysed by precorrin-8X/cobalt-precorrin-8 methylmutase: XH91_22835.
(10) Hydrogenobyrinate <=> Hydrogenobyrinate a,c diamide. Hydrogenobyrinate + 2 L-Glutamine + 2 ATP + 2 H2O <=> Hydrogenobyrinate a,c diamide + 2 Orthophosphate + 2 L-Glutamate + 2 ADP (R05224, EC 6.3.5.9). Catalysed by cobyrinic acid a,c-diamide synthase: XH91_22800.
(11) Hydrogenobyrinate a,c diamide <=> Cob(II)yrinate a,c diamide. Hydrogenobyrinate a,c diamide + Cobalt ion + ATP + H2O <=> Cob(II)yrinate a,c diamide + Orthophosphate + ADP + H+ (R05227, EC 6.6.1.2). Catalysed by cobaltochelatase CobN: XH91_22845; cobaltochelatase CobS: cobS (XH91_03935); cobaltochelatase CobT: cobT (XH91_03940), XH91_17080.

[Histidine biosynthesis, PRPP => histidine (module M00026, complete in this genome)]
(1) 5-Phospho-alpha-D-ribose 1-diphosphate <=> 1-(5-Phospho-D-ribosyl)-ATP. 1-(5-Phospho-D-ribosyl)-ATP + Diphosphate <=> ATP + 5-Phospho-alpha-D-ribose 1-diphosphate (R01071, EC 2.4.2.17). Catalysed by ATP phosphoribosyltransferase: XH91_30315; ATP phosphoribosyltransferase regulatory subunit: XH91_30310.
(2) 1-(5-Phospho-D-ribosyl)-ATP <=> Phosphoribosyl-AMP. 1-(5-Phospho-D-ribosyl)-ATP + H2O <=> Phosphoribosyl-AMP + Diphosphate (R04035, EC 3.6.1.31). Catalysed by phosphoribosyl-ATP pyrophosphohydrolase: XH91_01175, hisE (XH91_05615).
(3) Phosphoribosyl-AMP <=> 5-(5-Phospho-D-ribosylaminoformimino)-1-(5-phosphoribosyl)-imidazole-4-carboxamide. Phosphoribosyl-AMP + H2O <=> 5-(5-Phospho-D-ribosylaminoformimino)-1-(5-phosphoribosyl)-imidazole-4-carboxamide (R04037, EC 3.5.4.19). Catalysed by phosphoribosyl-AMP cyclohydrolase: XH91_13805.
(4) 5-(5-Phospho-D-ribosylaminoformimino)-1-(5-phosphoribosyl)-imidazole-4-carboxamide <=> N-(5'-Phospho-D-1'-ribulosylformimino)-5-amino-1-(5''-phospho-D-ribosyl)-4-imidazolecarboxamide (R04640, EC 5.3.1.16). Catalysed by phosphoribosylformimino-5-aminoimidazole carboxamide ribotide isomerase: XH91_01185.
(5) N-(5'-Phospho-D-1'-ribulosylformimino)-5-amino-1-(5''-phospho-D-ribosyl)-4-imidazolecarboxamide <=> D-erythro-1-(Imidazol-4-yl)glycerol 3-phosphate. N-(5'-Phospho-D-1'-ribulosylformimino)-5-amino-1-(5''-phospho-D-ribosyl)-4-imidazolecarboxamide + L-Glutamine <=> D-erythro-1-(Imidazol-4-yl)glycerol 3-phosphate + 1-(5'-Phosphoribosyl)-5-amino-4-imidazolecarboxamide + L-Glutamate (R04558, EC 4.3.2.10). Catalysed by imidazole glycerol-phosphate synthase subunit HisF: XH91_01180; imidazole glycerol-phosphate synthase subunit HisH: XH91_01190.
(6) D-erythro-1-(Imidazol-4-yl)glycerol 3-phosphate <=> 3-(Imidazol-4-yl)-2-oxopropyl phosphate. D-erythro-1-(Imidazol-4-yl)glycerol 3-phosphate <=> 3-(Imidazol-4-yl)-2-oxopropyl phosphate + H2O (R03457, EC 4.2.1.19). Catalysed by imidazoleglycerol-phosphate dehydratase: XH91_01200.
(7) 3-(Imidazol-4-yl)-2-oxopropyl phosphate <=> L-Histidinol phosphate. L-Histidinol phosphate + 2-Oxoglutarate <=> 3-(Imidazol-4-yl)-2-oxopropyl phosphate + L-Glutamate (R03243, EC 2.6.1.9). Catalysed by histidinol-phosphate aminotransferase: XH91_14685, XH91_31365, hisC (XH91_36320).
(8) L-Histidinol phosphate <=> L-Histidinol. L-Histidinol phosphate + H2O <=> L-Histidinol + Orthophosphate (R03013, EC 3.1.3.15). Catalysed by histidinol-phosphatase: hisN (XH91_30885).
(9) L-Histidinol <=> L-Histidinal. L-Histidinol + NAD+ <=> L-Histidinal + NADH + H+ (R03012, EC 1.1.1.23). Catalysed by histidinol dehydrogenase: hisD (XH91_05295).
(10) L-Histidinal <=> L-Histidine. L-Histidinal + H2O + NAD+ <=> L-Histidine + NADH + H+ (R01163, EC 1.1.1.23). Catalysed by histidinol dehydrogenase: hisD.

[Glycolysis (Embden-Meyerhof pathway), glucose => pyruvate (module M00001, complete in this genome)]
(1) alpha-D-Glucose <=> alpha-D-Glucose 6-phosphate. ATP + alpha-D-Glucose <=> ADP + alpha-D-Glucose 6-phosphate (R01786, EC 2.7.1.2). Catalysed by glucokinase: glk (XH91_10050), glk (XH91_17850).
(2) alpha-D-Glucose 6-phosphate <=> D-Fructose 6-phosphate. Reaction R13199 (XH91_08330), as in step 9 of module M00004.
(3) D-Fructose 6-phosphate <=> D-Fructose 1,6-bisphosphate. ATP + D-Fructose 6-phosphate <=> ADP + D-Fructose 1,6-bisphosphate (R00756, EC 2.7.1.11). Catalysed by 6-phosphofructokinase 2: XH91_10045.
(4) D-Fructose 1,6-bisphosphate <=> Glycerone phosphate + D-Glyceraldehyde 3-phosphate. Reaction R01068 (XH91_06475, XH91_06480, XH91_26095), as in step 5 of module M00165.
(5) Glycerone phosphate <=> D-Glyceraldehyde 3-phosphate. Reaction R01015 (XH91_16835), as in step 4 of module M00165.
(6) D-Glyceraldehyde 3-phosphate <=> 3-Phospho-D-glyceroyl phosphate. Reaction R01061 (gap), as in step 3 of module M00165.
(7) 3-Phospho-D-glyceroyl phosphate <=> 3-Phospho-D-glycerate. Reaction R01512 (pgk), as in step 2 of module M00165.
(8) 3-Phospho-D-glycerate <=> 2-Phospho-D-glycerate. 2-Phospho-D-glycerate <=> 3-Phospho-D-glycerate (R01518, EC 5.4.2.11). Catalysed by 2,3-bisphosphoglycerate-dependent phosphoglycerate mutase: XH91_00835.
(9) 2-Phospho-D-glycerate <=> Phosphoenolpyruvate. 2-Phospho-D-glycerate <=> Phosphoenolpyruvate + H2O (R00658, EC 4.2.1.11). Catalysed by enolase 1/2/3: XH91_16885.
(10) Phosphoenolpyruvate <=> Pyruvate. ATP + Pyruvate <=> ADP + Phosphoenolpyruvate (R00200, EC 2.7.1.40). Catalysed by pyruvate kinase: pyk (XH91_06910), pyk (XH91_34770), pyk (XH91_37825).

[Lysine biosynthesis, succinyl-DAP pathway, aspartate => lysine (module M00016, complete in this genome)]
(1) L-Aspartate <=> 4-Phospho-L-aspartate. ATP + L-Aspartate <=> ADP + 4-Phospho-L-aspartate (R00480, EC 2.7.2.4). Catalysed by aspartate kinase: XH91_03765, XH91_36130.
(2) 4-Phospho-L-aspartate <=> L-Aspartate 4-semialdehyde. L-Aspartate 4-semialdehyde + Orthophosphate + NADP+ <=> 4-Phospho-L-aspartate + NADPH + H+ (R02291, EC 1.2.1.11). Catalysed by aspartate-semialdehyde dehydrogenase: XH91_02060, XH91_17370.
(3) L-Aspartate 4-semialdehyde <=> (2S,4S)-4-Hydroxy-2,3,4,5-tetrahydrodipicolinate. L-Aspartate 4-semialdehyde + Pyruvate <=> (2S,4S)-4-Hydroxy-2,3,4,5-tetrahydrodipicolinate + H2O (R10147, EC 4.3.3.7). Catalysed by 4-hydroxy-tetrahydrodipicolinate synthase: XH91_05040, dapA (XH91_08200), XH91_14860, XH91_15695, XH91_15980, XH91_16595, XH91_21125, XH91_29075, XH91_29490.
(4) (2S,4S)-4-Hydroxy-2,3,4,5-tetrahydrodipicolinate <=> 2,3,4,5-Tetrahydrodipicolinate. 2,3,4,5-Tetrahydrodipicolinate + NAD+ + H2O <=> (2S,4S)-4-Hydroxy-2,3,4,5-tetrahydrodipicolinate + NADH + H+ (R04198, EC 1.17.1.8). Catalysed by 4-hydroxy-tetrahydrodipicolinate reductase: XH91_00840. Alternatively: 2,3,4,5-Tetrahydrodipicolinate + NADP+ + H2O <=> (2S,4S)-4-Hydroxy-2,3,4,5-tetrahydrodipicolinate + NADPH + H+ (R04199, EC 1.17.1.8). Catalysed by 4-hydroxy-tetrahydrodipicolinate reductase: XH91_00840.
(5) 2,3,4,5-Tetrahydrodipicolinate <=> N-Succinyl-2-L-amino-6-oxoheptanedioate. Succinyl-CoA + 2,3,4,5-Tetrahydrodipicolinate + H2O <=> CoA + N-Succinyl-2-L-amino-6-oxoheptanedioate (R04365, EC 2.3.1.117). Catalysed by 2,3,4,5-tetrahydropyridine-2,6-dicarboxylate N-succinyltransferase: dapD (XH91_04850).
(6) N-Succinyl-2-L-amino-6-oxoheptanedioate <=> N-Succinyl-LL-2,6-diaminoheptanedioate. N-Succinyl-LL-2,6-diaminoheptanedioate + 2-Oxoglutarate <=> N-Succinyl-2-L-amino-6-oxoheptanedioate + L-Glutamate (R04475, EC 2.6.1.17). Catalysed by acetylornithine/N-succinyldiaminopimelate aminotransferase: XH91_17700, XH91_32950; N-succinyldiaminopimelate aminotransferase: XH91_01370, XH91_21495.
(7) N-Succinyl-LL-2,6-diaminoheptanedioate <=> LL-2,6-Diaminoheptanedioate. N-Succinyl-LL-2,6-diaminoheptanedioate + H2O <=> Succinate + LL-2,6-Diaminoheptanedioate (R02734, EC 3.5.1.18). Catalysed by succinyl-diaminopimelate desuccinylase: XH91_04840.
(8) LL-2,6-Diaminoheptanedioate <=> meso-2,6-Diaminoheptanedioate (R02735, EC 5.1.1.7). Catalysed by diaminopimelate epimerase: XH91_02190.
(9) meso-2,6-Diaminoheptanedioate <=> L-Lysine. meso-2,6-Diaminoheptanedioate <=> L-Lysine + CO2 (R00451, EC 4.1.1.20). Catalysed by diaminopimelate decarboxylase: lysA (XH91_31435).

[Cobalamin biosynthesis, cobyrinate a,c-diamide => cobalamin (module M00122, complete in this genome)]
(1) Cob(II)yrinate a,c diamide <=> Adenosyl cobyrinate a,c diamide. 2 ATP + 2 Cob(II)yrinate a,c diamide + [Reduced NADPH---hemoprotein reductase] <=> 2 Triphosphate + 2 Adenosyl cobyrinate a,c diamide + [Oxidized NADPH---hemoprotein reductase] (R12184, EC 2.5.1.17). Catalysed by cob(I)alamin adenosyltransferase: XH91_31475; cob(I)alamin adenosyltransferase: cobO (XH91_22860).
(2) Adenosyl cobyrinate a,c diamide <=> Adenosyl cobyrinate hexaamide. Adenosyl cobyrinate a,c diamide + 4 L-Glutamine + 4 ATP + 4 H2O <=> Adenosyl cobyrinate hexaamide + 4 L-Glutamate + 4 Orthophosphate + 4 ADP (R05225, EC 6.3.5.10). Catalysed by adenosylcobyric acid synthase: XH91_22865.
(3) Adenosyl cobyrinate hexaamide <=> Adenosyl cobinamide. ATP + Adenosyl cobyrinate hexaamide + (R)-1-Aminopropan-2-ol <=> ADP + Orthophosphate + Adenosyl cobinamide (R07302, EC 6.3.1.10). Catalysed by adenosylcobinamide-phosphate synthase: cobD (XH91_22875).
(4) Adenosyl cobinamide <=> Adenosyl cobinamide phosphate. Adenosyl cobinamide + ATP <=> Adenosyl cobinamide phosphate + ADP (R05221, EC 2.7.1.156). Catalysed by adenosylcobinamide kinase / adenosylcobinamide-phosphate guanylyltransferase: XH91_22880. Alternatively: Adenosyl cobinamide + GTP <=> Adenosyl cobinamide phosphate + GDP (R06558, EC 2.7.1.156). Catalysed by adenosylcobinamide kinase / adenosylcobinamide-phosphate guanylyltransferase: XH91_22880.
  Alternative to steps 3-4: Adenosyl cobyrinate hexaamide <=> Adenosyl cobinamide phosphate. Adenosyl cobyrinate hexaamide + D-1-Aminopropan-2-ol O-phosphate + ATP <=> Adenosyl cobinamide phosphate + ADP + Orthophosphate (R06529, EC 6.3.1.10). Catalysed by adenosylcobinamide-phosphate synthase: cobD.
(5) Adenosyl cobinamide phosphate <=> Adenosine-GDP-cobinamide. Adenosyl cobinamide phosphate + GTP <=> Adenosine-GDP-cobinamide + Diphosphate (R05222, EC 2.7.7.62). Catalysed by adenosylcobinamide kinase / adenosylcobinamide-phosphate guanylyltransferase: XH91_22880.
(6) New starting compound: Dimethylbenzimidazole <=> N1-(5-Phospho-alpha-D-ribosyl)-5,6-dimethylbenzimidazole. Nicotinate D-ribonucleotide + Dimethylbenzimidazole <=> Nicotinate + N1-(5-Phospho-alpha-D-ribosyl)-5,6-dimethylbenzimidazole + H+ (R04148, EC 2.4.2.21). Catalysed by nicotinate-nucleotide--dimethylbenzimidazole phosphoribosyltransferase: cobT (XH91_22785).
(7) N1-(5-Phospho-alpha-D-ribosyl)-5,6-dimethylbenzimidazole <=> alpha-Ribazole. N1-(5-Phospho-alpha-D-ribosyl)-5,6-dimethylbenzimidazole + H2O <=> alpha-Ribazole + Orthophosphate (R04594, EC 3.1.3.73). Catalysed by alpha-ribazole phosphatase: XH91_14315, XH91_22780.
(8) Adenosine-GDP-cobinamide + alpha-Ribazole <=> Cobamide coenzyme. Cobamide coenzyme + GMP <=> Adenosine-GDP-cobinamide + alpha-Ribazole (R05223, EC 2.7.8.26). Catalysed by adenosylcobinamide-GDP ribazoletransferase: cobS (XH91_22885).

[NAD biosynthesis, aspartate => quinolinate => NAD (module M00115, complete in this genome)]
(1) L-Aspartate <=> Iminoaspartate. L-Aspartate + Oxygen <=> Iminoaspartate + Hydrogen peroxide (R00481, EC 1.4.3.16). Catalysed by L-aspartate oxidase: XH91_26295. Alternatively: L-Aspartate + NAD+ <=> Iminoaspartate + NADH + H+ (R07410, EC 1.4.1.21). Catalysed by aspartate dehydrogenase: XH91_09320. Alternatively: L-Aspartate + NADP+ <=> Iminoaspartate + NADPH + H+ (R07407, EC 1.4.1.21). Catalysed by aspartate dehydrogenase: XH91_09320.
(2) Iminoaspartate <=> Quinolinate. Quinolinate + 2 H2O + Orthophosphate <=> Iminoaspartate + Glycerone phosphate (R04292, EC 2.5.1.72). Catalysed by quinolinate synthase: XH91_26290.
(3) Quinolinate <=> Nicotinate D-ribonucleotide. Nicotinate D-ribonucleotide + Diphosphate + CO2 <=> Quinolinate + 5-Phospho-alpha-D-ribose 1-diphosphate (R03348, EC 2.4.2.19). Catalysed by nicotinate-nucleotide pyrophosphorylase (carboxylating): nadC (XH91_26300).
(4) Nicotinate D-ribonucleotide <=> Deamino-NAD+. ATP + Nicotinate D-ribonucleotide <=> Diphosphate + Deamino-NAD+ (R03005, EC 2.7.7.18). Catalysed by nicotinate-nucleotide adenylyltransferase: XH91_02445.
(5) Deamino-NAD+ <=> NAD+. ATP + Deamino-NAD+ + Ammonia <=> AMP + Diphosphate + NAD+ (R00189, EC 6.3.1.5). Catalysed by NAD+ synthase: XH91_21585. Alternatively: ATP + Deamino-NAD+ + L-Glutamine + H2O <=> AMP + Diphosphate + NAD+ + L-Glutamate (R00257, EC 6.3.5.1). Catalysed by NAD+ synthase (glutamine-hydrolysing): XH91_17865.

[PreQ1 biosynthesis, GTP => 7-Aminomethyl-7-deazaguanine (module M00988, complete in this genome)]
(1) GTP <=> Formamidopyrimidine nucleoside triphosphate. Reaction R00428 (folE), as in step 1 of module M00126.
(2) Formamidopyrimidine nucleoside triphosphate <=> 2,5-Diaminopyrimidine nucleoside triphosphate. Reaction R05046 (folE), as in step 2 of module M00126.
(3) 2,5-Diaminopyrimidine nucleoside triphosphate <=> 2,5-Diamino-6-(5'-triphosphoryl-3',4'-trihydroxy-2'-oxopentyl)-amino-4-oxopyrimidine. Reaction R05048 (folE), as in step 3 of module M00126.
(4) 2,5-Diamino-6-(5'-triphosphoryl-3',4'-trihydroxy-2'-oxopentyl)-amino-4-oxopyrimidine <=> 7,8-Dihydroneopterin 3'-triphosphate. Reaction R04639 (folE), as in step 4 of module M00126.
(5) 7,8-Dihydroneopterin 3'-triphosphate <=> 6-Carboxy-5,6,7,8-tetrahydropterin. 7,8-Dihydroneopterin 3'-triphosphate + H2O <=> 6-Carboxy-5,6,7,8-tetrahydropterin + Acetaldehyde + Triphosphate (R09959, EC 4.1.2.50). Catalysed by 6-pyruvoyltetrahydropterin/6-carboxytetrahydropterin synthase: XH91_26630.
(6) 6-Carboxy-5,6,7,8-tetrahydropterin <=> 7-Carboxy-7-carbaguanine. 6-Carboxy-5,6,7,8-tetrahydropterin <=> 7-Carboxy-7-carbaguanine + Ammonia (R10002, EC 4.3.99.3). Catalysed by 7-carboxy-7-deazaguanine synthase: queE (XH91_26625).
(7) 7-Carboxy-7-carbaguanine <=> 7-Cyano-7-carbaguanine. 2 ATP + Ammonia + 7-Carboxy-7-carbaguanine <=> 2 AMP + 2 Diphosphate + 7-Cyano-7-carbaguanine (R09978, EC 6.3.4.20). Catalysed by 7-cyano-7-deazaguanine synthase: queC (XH91_18410).
(8) 7-Cyano-7-carbaguanine <=> 7-Aminomethyl-7-carbaguanine. 7-Aminomethyl-7-carbaguanine + 2 NADP+ <=> 7-Cyano-7-carbaguanine + 2 NADPH + 2 H+ (R07605, EC 1.7.1.13). Catalysed by 7-cyano-7-deazaguanine reductase: XH91_16880.

[Shikimate pathway, phosphoenolpyruvate + erythrose-4P => chorismate (module M00022, complete in this genome)]
(1) Phosphoenolpyruvate + D-Erythrose 4-phosphate <=> 2-Dehydro-3-deoxy-D-arabino-heptonate 7-phosphate. Phosphoenolpyruvate + D-Erythrose 4-phosphate + H2O <=> 2-Dehydro-3-deoxy-D-arabino-heptonate 7-phosphate + Orthophosphate (R01826, EC 2.5.1.54). Catalysed by 3-deoxy-7-phosphoheptulonate synthase: XH91_19000, XH91_21595.
(2) 2-Dehydro-3-deoxy-D-arabino-heptonate 7-phosphate <=> 3-Dehydroquinate. 2-Dehydro-3-deoxy-D-arabino-heptonate 7-phosphate <=> 3-Dehydroquinate + Orthophosphate (R03083, EC 4.2.3.4). Catalysed by 3-dehydroquinate synthase: XH91_03895.
(3) 3-Dehydroquinate <=> 3-Dehydroshikimate. 3-Dehydroquinate <=> 3-Dehydroshikimate + H2O (R03084, EC 4.2.1.10). Catalysed by 3-dehydroquinate dehydratase II: aroQ (XH91_05380), aroQ (XH91_19465), aroQ (XH91_32300).
(4) 3-Dehydroshikimate <=> Shikimate. Shikimate + NADP+ <=> 3-Dehydroshikimate + NADPH + H+ (R02413, EC 1.1.1.25). Catalysed by shikimate dehydrogenase: XH91_05350, XH91_28435, XH91_29710.
(5) Shikimate <=> Shikimate 3-phosphate. ATP + Shikimate <=> ADP + Shikimate 3-phosphate (R02412, EC 2.7.1.71). Catalysed by shikimate kinase: XH91_03890.
(6) Shikimate 3-phosphate <=> 5-O-(1-Carboxyvinyl)-3-phosphoshikimate. Phosphoenolpyruvate + Shikimate 3-phosphate <=> Orthophosphate + 5-O-(1-Carboxyvinyl)-3-phosphoshikimate (R03460, EC 2.5.1.19). Catalysed by 3-phosphoshikimate 1-carboxyvinyltransferase: aroA (XH91_00505).
(7) 5-O-(1-Carboxyvinyl)-3-phosphoshikimate <=> Chorismate. 5-O-(1-Carboxyvinyl)-3-phosphoshikimate <=> Chorismate + Orthophosphate (R01714, EC 4.2.3.5). Catalysed by chorismate synthase: XH91_25715.

[UDP-MurNAc biosynthesis, Fru-6P => UDP-MurNAc (module M00995, complete in this genome)]
(1) D-Fructose 6-phosphate <=> D-Glucosamine 6-phosphate. L-Glutamine + D-Fructose 6-phosphate <=> L-Glutamate + D-Glucosamine 6-phosphate (R00768, EC 2.6.1.16). Catalysed by glutamine---fructose-6-phosphate transaminase (isomerizing): glmS (XH91_17575), XH91_22220.
(2) D-Glucosamine 6-phosphate <=> alpha-D-Glucosamine 1-phosphate. alpha-D-Glucosamine 1-phosphate <=> D-Glucosamine 6-phosphate (R02060, EC 5.4.2.10). Catalysed by phosphoglucosamine mutase: XH91_29690.
(3) alpha-D-Glucosamine 1-phosphate <=> N-Acetyl-alpha-D-glucosamine 1-phosphate. Acetyl-CoA + alpha-D-Glucosamine 1-phosphate <=> CoA + N-Acetyl-alpha-D-glucosamine 1-phosphate (R05332, EC 2.3.1.157). Catalysed by bifunctional UDP-N-acetylglucosamine pyrophosphorylase / glucosamine-1-phosphate N-acetyltransferase: glmU (XH91_17565).
(4) N-Acetyl-alpha-D-glucosamine 1-phosphate <=> UDP-N-acetyl-alpha-D-glucosamine. UTP + N-Acetyl-alpha-D-glucosamine 1-phosphate <=> Diphosphate + UDP-N-acetyl-alpha-D-glucosamine (R00416, EC 2.7.7.23). Catalysed by bifunctional UDP-N-acetylglucosamine pyrophosphorylase / glucosamine-1-phosphate N-acetyltransferase: glmU.
(5) UDP-N-acetyl-alpha-D-glucosamine <=> UDP-N-acetyl-3-(1-carboxyvinyl)-D-glucosamine. Phosphoenolpyruvate + UDP-N-acetyl-alpha-D-glucosamine <=> UDP-N-acetyl-3-(1-carboxyvinyl)-D-glucosamine + Orthophosphate (R00660, EC 2.5.1.7). Catalysed by UDP-N-acetylglucosamine 1-carboxyvinyltransferase: murA (XH91_00045).
(6) UDP-N-acetyl-3-(1-carboxyvinyl)-D-glucosamine <=> UDP-N-acetylmuramate. UDP-N-acetylmuramate + NAD+ <=> UDP-N-acetyl-3-(1-carboxyvinyl)-D-glucosamine + NADH + H+ (R03191, EC 1.3.1.98). Catalysed by UDP-N-acetylmuramate dehydrogenase: XH91_09140. Alternatively: UDP-N-acetylmuramate + NADP+ <=> UDP-N-acetyl-3-(1-carboxyvinyl)-D-glucosamine + NADPH + H+ (R03192, EC 1.3.1.98). Catalysed by UDP-N-acetylmuramate dehydrogenase: XH91_09140.
